One subsystem of Gut microbiome atlas model msp_0387, a genome-scale metabolic model of Firmicutes bacterium CAG:882 (metagenomic species pangenome msp_0387): 5 reactions.
The model file names no subsystems; reactions are grouped by the subsystem or pathway that their identifiers have in BiGG, VMH, KEGG or MetaCyc, so a group may be only a fragment of its pathway.

1. dTDP-4-amino-4,6-dideoxy-D-glucose:2-oxoglutarate aminotransferase, EC 2.6.1.33
   2-Oxoglutarate + dTDP-4-amino-4,6-dideoxy-D-glucose -> L-Glutamate + dTDP-4-oxo-6-deoxy-D-glucose  (cytosol)

2. rxn03807, EC 4.2.1.-, 4.2.1.159
   dTDP-4-oxo-6-deoxy-D-glucose -> H2O + dTDP-3,4-dioxo-2,6-dideoxy-D-glucose  (cytosol)

3. dTDP-4-oxo-2,6-dideoxy-D-glucose:NADP+ 3-oxidoreductase, EC 1.1.1.-
   NADPH + H+ + dTDP-3,4-dioxo-2,6-dideoxy-D-glucose <-> NADP + dTDP-4-oxo-2,6-dideoxy-D-glucose  (cytosol)

4. rxn04290, EC 4.2.1.-
   dTDP-4-oxo-6-deoxy-D-glucose -> H2O + H+ + dTDP 1-ester with (6R)-5,6-dihydro-4-hydroxy-6-methyl-5-oxo-2H-pyran  (cytosol)

5. rxn04288, EC 2.6.1.-
   2-Oxoglutarate + dTDP-3-amino-3,4,6-trideoxy-D-glucose -> L-Glutamate + dTDP-3-oxo-4,6-dideoxy-D-glucose  (cytosol)

Subsystem: Polyketide sugar unit biosynthesis